guanosine deoxyribonucleotides de novo biosynthesis I in an organism or community that the file does not name
Subsystem of filtered-Reactions.tbl (DriesClose/Validation-PaRMMoSaHN), a genome-scale metabolic model of an organism or community that the file does not name. It holds 17 reactions and 3 genes.

- ATP + 2'-Deoxy-5-hydroxymethylcytidine-5'-diphosphate ⇌ ADP + 2'-Deoxy-5-hydroxymethylcytidine-5'-triphosphate in the cytosol. ATP:2'-deoxy-5-hydroxymethylcytidine-5'-diphosphate phosphotransferase (EC 2.7.4.6), encoded by OCPOBL_24870.
- ATP + UDP ⇌ ADP + UTP in the cytosol. ATP:UDP phosphotransferase (EC 2.7.4.6), encoded by OCPOBL_24870.
- ATP + GDP ⇌ ADP + GTP in the cytosol. ATP:GDP phosphotransferase (EC 2.7.4.6), encoded by OCPOBL_24870.
- ATP + NDP ⇌ ADP + NTP in the cytosol. ATP:nucleoside-diphosphate phosphotransferase (EC 2.7.4.6), encoded by OCPOBL_24870.
- ATP + CDP ⇌ ADP + CTP in the cytosol. ATP:CDP phosphotransferase (EC 2.7.4.6), encoded by OCPOBL_24870.
- ATP + IDP ⇌ ADP + ITP in the cytosol. ATP:IDP phosphotransferase (EC 2.7.4.6), encoded by OCPOBL_24870.
- ATP + dTDP ⇌ ADP + TTP in the cytosol. ATP:dTDP phosphotransferase (EC 2.7.4.6), encoded by OCPOBL_24870.
- ATP + dIDP ⇌ ADP + dITP in the cytosol. ATP:dIDP phosphotransferase (EC 2.7.4.6), encoded by OCPOBL_24870.
- ATP + dADP ⇌ ADP + dATP in the cytosol. ATP:dADP phosphotransferase (EC 2.7.4.6), encoded by OCPOBL_24870.
- ATP + dGDP ⇌ ADP + dGTP in the cytosol. ATP:dGDP phosphotransferase (EC 2.7.4.6), encoded by OCPOBL_24870.
- ATP + dCDP ⇌ ADP + dCTP in the cytosol. ATP:dCDP phosphotransferase (EC 2.7.4.6), encoded by OCPOBL_24870.
- ATP + dUDP ⇌ ADP + dUTP in the cytosol. ATP:dUDP phosphotransferase (EC 2.7.4.6), encoded by OCPOBL_24870.
- ADP + trdrd → H2O + dADP + trdox in the cytosol. 2'-Deoxyadenosine 5'-diphosphate:oxidized-thioredoxin 2'-oxidoreductase (EC 1.17.4.1), encoded by OCPOBL_02510 and OCPOBL_02515.
- H2O + trdox + 2'-Deoxyribonucleoside diphosphate ⇌ trdrd + Ribonucleoside diphosphate in the cytosol. 2'-Deoxyribonucleoside diphosphate:oxidized-thioredoxin 2'-oxidoreductase (EC 1.17.4.1), encoded by OCPOBL_02510 and OCPOBL_02515.
- GDP + trdrd → H2O + dGDP + trdox in the cytosol. 2'-Deoxyguanosine 5'-diphosphate:oxidized-thioredoxin 2'-oxidoreductase (EC 1.17.4.1), encoded by OCPOBL_02510 and OCPOBL_02515.
- UDP + trdrd → H2O + dUDP + trdox in the cytosol. 2'-Deoxyuridine 5'-diphosphate:oxidized-thioredoxin 2'-oxidoreductase (EC 1.17.4.1), encoded by OCPOBL_02510 and OCPOBL_02515.
- CDP + trdrd → H2O + dCDP + trdox in the cytosol. 2'-Deoxycytidine diphosphate:oxidized-thioredoxin 2'-oxidoreductase (EC 1.17.4.1), encoded by OCPOBL_02510 and OCPOBL_02515.

Genes: OCPOBL_24870, OCPOBL_02510, OCPOBL_02515